A KEGG organism pathway
Organism: Yersinia pestis El Dorado (Prokaryotes > Bacteria > Enterobacteria > Yersinia)
Genes are placed on KEGG's reference pathway by orthology. The organism may not use every step.

Reaction sequence 1
1. 3-Phospho-D-glycerate => 3-Phosphonooxypyruvate. 3-Phospho-D-glycerate + NAD+ <=> 3-Phosphonooxypyruvate + NADH + H+ (R01513, EC 1.1.1.95). Catalysed by D-3-phosphoglycerate dehydrogenase / 2-oxoglutarate reductase: CH46_3841, serA (CH46_4).
2. 3-Phosphonooxypyruvate => O-Phospho-L-serine. O-Phospho-L-serine + 2-Oxoglutarate <=> 3-Phosphonooxypyruvate + L-Glutamate (R04173, EC 2.6.1.52). Catalysed by phosphoserine aminotransferase: serC (CH46_3739).
3. O-Phospho-L-serine => L-Serine. O-Phospho-L-serine + H2O <=> L-Serine + Orthophosphate (R00582, EC 3.1.3.3). Catalysed by phosphoserine phosphatase: serB (CH46_473).

Reaction sequence 2 (genes listed for only part of it)
1. Formaldehyde => Glycerone. Reaction R01440. No gene is listed for this step.
2. Glycerone => Glycerone phosphate. Reaction R01011. No gene is listed for this step.
3. Glycerone phosphate <=> D-Fructose 1,6-bisphosphate. D-Fructose 1,6-bisphosphate <=> Glycerone phosphate + D-Glyceraldehyde 3-phosphate (R01068, EC 4.1.2.13). Catalysed by fructose-bisphosphate aldolase, class II: CH46_1096, fbaA (CH46_4227).
4. D-Fructose 1,6-bisphosphate => D-Fructose 6-phosphate. D-Fructose 1,6-bisphosphate + H2O <=> D-Fructose 6-phosphate + Orthophosphate (R00762, EC 3.1.3.11). Catalysed by fructose-1,6-bisphosphatase II: glpX (CH46_825); fructose-1,6-bisphosphatase I: CH46_1568.

Further reactions
Glycine => L-Serine. 5,10-Methylenetetrahydrofolate + Glycine + H2O <=> Tetrahydrofolate + L-Serine (R00945, EC 2.1.2.1). Catalysed by glycine hydroxymethyltransferase: CH46_2196.
2-Phospho-D-glycerate <=> Phosphoenolpyruvate. 2-Phospho-D-glycerate <=> Phosphoenolpyruvate + H2O (R00658, EC 4.2.1.11). Catalysed by enolase 1/2/3: eno (CH46_1713).
Phosphoenolpyruvate => Oxaloacetate. Orthophosphate + Oxaloacetate <=> H2O + Phosphoenolpyruvate + CO2 (R00345, EC 4.1.1.31). Catalysed by phosphoenolpyruvate carboxylase: CH46_1129.
Oxaloacetate => (S)-Malate. (S)-Malate + NAD+ <=> Oxaloacetate + NADH + H+ (R00342, EC 1.1.1.37). Catalysed by malate dehydrogenase: mdh (CH46_1572).
Acetate <=> Acetyl phosphate. ATP + Acetate <=> ADP + Acetyl phosphate (R00315, EC 2.7.2.1). Catalysed by acetate kinase: ackA (CH46_2551).
Acetyl phosphate <=> Acetyl-CoA. Acetyl-CoA + Orthophosphate <=> CoA + Acetyl phosphate (R00230, EC 2.3.1.8). Catalysed by phosphate acetyltransferase: pta (CH46_2550).
Acetate <=> Acetyl-CoA. ATP + Acetate + CoA <=> AMP + Diphosphate + Acetyl-CoA (R00235, EC 6.2.1.1). Catalysed by acetyl-CoA synthetase: acs (CH46_661).
(2R)-3-Sulfolactate => 3-Sulfopyruvate. (2R)-3-Sulfolactate + NAD+ <=> 3-Sulfopyruvate + NADH + H+ (R07136, EC 1.1.1.37). Catalysed by malate dehydrogenase: mdh.
D-Fructose 6-phosphate => D-Fructose 1,6-bisphosphate. ATP + D-Fructose 6-phosphate <=> ADP + D-Fructose 1,6-bisphosphate (R00756, EC 2.7.1.11). Catalysed by 6-phosphofructokinase 1: pfkA (CH46_837).
L-Serine => 5,10-Methylenetetrahydromethanopterin. L-Serine + 5,6,7,8-Tetrahydromethanopterin <=> 5,10-Methylenetetrahydromethanopterin + Glycine + H2O (R09099, EC 2.1.2.1). Catalysed by glycine hydroxymethyltransferase: CH46_2196.
2-Phospho-D-glycerate <=> 3-Phospho-D-glycerate (R01518, EC 5.4.2.11, 5.4.2.12). Catalysed by 2,3-bisphosphoglycerate-dependent phosphoglycerate mutase: gpmA (CH46_4000); 2,3-bisphosphoglycerate-independent phosphoglycerate mutase: gpmI (CH46_850); 2,3-bisphosphoglycerate-dependent phosphoglycerate mutase: CH46_459.
Formate => CO2. Formate + NAD+ <=> H+ + CO2 + NADH (R00519, EC 1.17.1.9). Catalysed by formate dehydrogenase major subunit: CH46_992, fdnG (CH46_993); formate dehydrogenase iron-sulfur subunit: fdxH (CH46_994); formate dehydrogenase subunit gamma: CH46_995.
CO2 => Formate. CO2 + Hydrogen <=> Formate (R12754, EC 1.17.98.5). Catalysed by formate dehydrogenase (hydrogenase) / hydrogen-dependent carbon dioxide reductase: CH46_571.
Pyruvate => Phosphoenolpyruvate. ATP + Pyruvate + H2O <=> AMP + Phosphoenolpyruvate + Orthophosphate (R00199, EC 2.7.9.2). Catalysed by pyruvate, water dikinase: ppsA (CH46_2696).
S-(Hydroxymethyl)glutathione => S-Formylglutathione. S-(Hydroxymethyl)glutathione + NAD+ <=> S-Formylglutathione + NADH + H+ (R06983, EC 1.1.1.284). Catalysed by S-(hydroxymethyl)glutathione dehydrogenase / alcohol dehydrogenase: CH46_3624.
S-Formylglutathione => Formate. S-Formylglutathione + H2O <=> Formate + Glutathione (R00527, EC 3.1.2.12). Catalysed by S-formylglutathione hydrolase: fghA (CH46_3625).
5,6,7,8-Tetrahydromethanopterin + Formaldehyde => 5,10-Methylenetetrahydromethanopterin. 5,6,7,8-Tetrahydromethanopterin + Formaldehyde <=> 5,10-Methylenetetrahydromethanopterin + H2O (R08058, EC 4.2.1.147). Catalysed by 5,6,7,8-tetrahydromethanopterin hydro-lyase: fae (CH46_2648).

The pathway described above: Methane metabolism - Yersinia pestis El Dorado
KEGG pathway ypl00680
Class: Metabolism > Energy metabolism

Methane is metabolized principally by methanotrophs and methanogens in the global carbon cycle. Methanotrophs consume methane as the only source of carbon, while methanogens produce methane as a metabolic byproduct. Methylotrophs, which are microorganisms that can obtain energy for growth by oxidizing one-carbon compounds, such as methanol and methane, are situated between methanotrophs and methanogens. Methanogens can obtain energy for growth by converting a limited number of substrates to methane under anaerobic conditions. Three types of methanogenic pathways are known: CO2 to methane, methanol to methane, and acetate to methane. Methanogens use 2-mercaptoethanesulfonate (CoM; coenzyme M) as the terminal methyl carrier in methanogenesis and have four enzymes for CoM biosynthesis. Coenzyme B-Coenzyme M heterodisulfide reductase (Hdr), requiring for the final reaction steps of methanogenic pathway, is divided into two types: cytoplasmic HdrABC in most methanogens and membrane-bound HdrED in Methanosarcina species. In methanotrophs and methyltrophs methane is oxidized to form formaldehyde, which is at the diverging point for further oxidation to CO2 for energy source and assimilation for biosynthesis. There are three pathways that convert formaldehyde to C2 or C3 compounds: serine pathway, ribulose monophosphate pathway, and xylulose monophosphate pathway. The first two pathways are found in prokaryotes and the third is found in yeast. As a special case of methylotrophs, various amines can be used as carbon sources in trimethylamine metabolism.

Modules complete in this genome
Serine biosynthesis, glycerate-3P => serine (M00020)
